Path2Models BMID000000141181: Limonene and pinene degradation
Organism: Corynebacterium diphtheriae (strain ATCC 700971 / NCTC 13129 / Biotype gravis)
4 reactions and 3 genes.
The model assigns no subsystems; reactions are grouped by the KEGG pathway of their KEGG reaction, so a group may be only a fragment of its pathway. Arrows are two-way because the pipeline did not curate directions.

1. Aldehyde:NAD+ oxidoreductase, EC 1.2.1.3
   H2O + perillyl aldehyde + NAD(+) <=> 2 H(+) + NADH(2-) + perillate  (intracellular)
   Genes: DIP2115
   KEGG R06366

2. trans-2-Methyl-5-isopropylhexa-2,5-dienoyl-CoA hydro-lyase, EC 4.2.1.17
   3-Hydroxy-2,6-dimethyl-5-methylene-heptanoyl-CoA <=> trans-2-Methyl-5-isopropylhexa-2,5-dienoyl-CoA + H2O  (intracellular)
   Genes: DIP0789
   KEGG R06412

3. cis-2-Methyl-5-isopropylhexa-2,5-dienoyl-CoA hydro-lyase, EC 4.2.1.17
   3-Hydroxy-2,6-dimethyl-5-methylene-heptanoyl-CoA <=> cis-2-Methyl-5-isopropylhexa-2,5-dienoyl-CoA + H2O  (intracellular)
   Genes: DIP0789
   KEGG R06411

4. 2,6-Dimethyl-5-methylene-3-oxo-heptanoyl-CoA C-acetyltransferase, EC 2.3.1.-
   CoA + 2,6-Dimethyl-5-methylene-3-oxo-heptanoyl-CoA <=> propionyl-CoA(4-) + 3-Isopropylbut-3-enoyl-CoA  (intracellular)
   Genes: DIP0132
   KEGG R06414

Genes: DIP2115, DIP0789, DIP0132